L-histidine biosynthesis in an organism or community that the file does not name
Subsystem of filtered-Reactions.tbl (DriesClose/Validation-PaRMMoSaHN), a genome-scale metabolic model of an organism or community that the file does not name. It holds 11 reactions and 9 genes.

- ATP + PRPP -> PPi + H+ + Phosphoribosyl-ATP in the cytosol. 1-(5-phospho-D-ribosyl)-ATP:diphosphate phospho-alpha-D-ribosyl-transferase (EC 2.4.2.17), encoded by MAHDIM_06810.
- H2O + Phosphoribosyl-ATP -> PPi + 2 H+ + Phosphoribosyl-AMP in the cytosol. Phosphoribosyl-ATP pyrophosphohydrolase (EC 3.6.1.31), encoded by MAHDIM_06850.
- H2O + Phosphoribosyl-AMP <-> phosphoribosylformiminoaicar-phosphate in the cytosol. 1-(5-phospho-D-ribosyl)-AMP 1,6-hydrolase (EC 3.5.4.19), encoded by MAHDIM_06850.
- H+ + phosphoribosylformiminoaicar-phosphate <-> phosphoribulosylformimino-AICAR-phosphate in the cytosol. N-(5'-Phospho-D-ribosylformimino)-5-amino-1- (5''-phospho-D-ribosyl)-4-imidazolecarboxamide ketol-isomerase (EC 5.3.1.16), encoded by MAHDIM_06840.
- 2 H+ + L-Glutamate + D-erythro-imidazol-glycerol-phosphate + AICAR <-> L-Glutamine + phosphoribulosylformimino-AICAR-phosphate in the cytosol. Imidazole-glycerol-3-phosphate synthase (EC 4.3.2.10), encoded by MAHDIM_06835 and MAHDIM_06845.
- H2O + L-histidinol-phosphate -> Phosphate + L-Histidinol in the cytosol. L-Histidinol-phosphate phosphohydrolase (EC 3.1.3.15), encoded by MAHDIM_06855.
- H2O + 2 NAD + L-Histidinol -> 3 H+ + 2 NADH + L-Histidine in the cytosol. L-Histidinol:NAD+ oxidoreductase (EC 1.1.1.23), encoded by MAHDIM_06815.
- NAD + L-Histidinol <-> H+ + NADH + L-Histidinal in the cytosol. L-Histidinol:NAD+ oxidoreductase (EC 1.1.1.23), encoded by MAHDIM_06815.
- H2O + NAD + L-Histidinal -> 2 H+ + NADH + L-Histidine in the cytosol. L-Histidinal:NAD+ oxidoreductase (EC 1.1.1.23), encoded by MAHDIM_06815.
- 2-Oxoglutarate + L-histidinol-phosphate <-> L-Glutamate + imidazole acetol-phosphate in the cytosol. 5-Amino-2-oxopentanoate:2-oxoglutarate aminotransferase (EC 2.6.1.9), encoded by MAHDIM_06800.
- D-erythro-imidazol-glycerol-phosphate -> H2O + imidazole acetol-phosphate in the cytosol. D-erythro-1-(Imidazol-4-yl)glycerol 3-phosphate hydro-lyase (EC 4.2.1.19), encoded by MAHDIM_06825.

Genes: MAHDIM_06810, MAHDIM_06815, MAHDIM_06855, MAHDIM_06800, MAHDIM_06825, MAHDIM_06850, MAHDIM_06835, MAHDIM_06845, MAHDIM_06840